AGORA2 Escherichia coli DEC10A: Pyruvate metabolism
Organism: Escherichia coli DEC10A
36 reactions and 71 genes.

- (3S)-citramalyl-CoA(5-) <-> Water + itaconyl-CoA(5-) in the cytosol. L-Citramalyl-CoA hydro-lyase, encoded by BD17_RS24410.
- Aminoacetaldehyde + Water + Nicotinamide adenine dinucleotide <-> Glycine + 2 proton + Nicotinamide adenine dinucleotide - reduced in the cytosol. aldehyde dehydrogenase (aminoacetaldehyde, nad[c]) (EC 1.2.1.3), encoded by WP_000115913.1 or WP_000183978.1 or WP_000153502.1.
- (R)-Acetoin <-> (S)-Acetoin in the cytosol. (R)-Acetoin racemase, encoded by BD17_RS21820 or WP_000816280.1.
- Nicotinamide adenine dinucleotide + (S)-2-Hydroxyglutarate <-> 2-Oxoglutarate + proton + Nicotinamide adenine dinucleotide - reduced in the cytosol. (S)-alpha-hydroxyglutarate dehydrogenase, encoded by WP_001341841.1.
- Carbon dioxide + Nicotinamide adenine dinucleotide - reduced + Succinyl-CoA -> 2-Oxoglutarate + Coenzyme A + Nicotinamide adenine dinucleotide in the cytosol. 2-Oxogluterate synthase (EC 1.2.4.2, 1.8.1.4, 2.3.1.61), encoded by BD17_RS04385 or BD17_RS04390.
- D-Glyceraldehyde + proton + Nicotinamide adenine dinucleotide - reduced <-> Glycerol + Nicotinamide adenine dinucleotide in the cytosol. alcohol dehydrogenase (glycerol) (EC 1.1.1.1), encoded by (BD17_RS09090 or BD17_RS10345 or BD17_RS25030 or WP_001345756.1 or BD17_RS27170 or BD17_RS02250 or WP_000737339.1) or WP_001058807.1.
- (S)-lactaldehyde + Nicotinamide adenine dinucleotide -> proton + methylglyoxal + Nicotinamide adenine dinucleotide - reduced in the cytosol. Alcohol Dehydrogenase (L-Lactaldehyde) (EC 1.1.1.21, 1.1.1.6), encoded by WP_001058807.1.
- Reduced glutathione + methylglyoxal -> (R)-S-lactoylglutathionate(1-) in the cytosol. Lactoylglutathione Lyase (EC 4.4.1.5), encoded by BD17_RS11365 or WP_001237796.1.
- Water + (R)-S-lactoylglutathionate(1-) -> Reduced glutathione + proton + D-lactate in the cytosol. Hydroxyacylglutathione Hydrolase (EC 3.1.2.6), encoded by WP_001052720.1 or BD17_RS22385.
- 2 Ferricytochrome c + D-lactate -> 2 Ferrocytochrome C + 2 proton + Pyruvate in the cytosol. D-Lactate dehydrogenase irreversible (EC 1.1.2.4, 1.1.2.5), encoded by BD17_RS09705 or WP_000097369.1 or BD17_RS14430.
- 2-Oxobutanoate + proton + Pyruvate -> (S)-2-Aceto-2-hydroxybutanoate + Carbon dioxide in the cytosol. 2-aceto-2-hydroxybutanoate synthase (EC 2.2.1.6), encoded by WP_000168497.1.
- Propanal + Pyruvate <-> 4-Hydroxy-2-oxohexanoate in the cytosol. 4-hydroxy-2-oxohexanoate pyruvate-lyase (propanal-forming), encoded by BD17_RS02375 or WP_001420876.1.
- D-lactate + Nicotinamide adenine dinucleotide <-> proton + Nicotinamide adenine dinucleotide - reduced + Pyruvate in the cytosol. D-Lactate Dehydrogenase (EC 1.1.1.28), encoded by (WP_000097369.1 or BD17_RS14430 or BD17_RS09705) or (BD17_RS09705 or BD17_RS14430 or WP_000097369.1).
- Coenzyme A + Pyruvate -> Acetyl-CoA + Formate in the cytosol. pyruvate formate lyase (EC 2.3.1.54), encoded by (BD17_RS05285 or BD17_RS20370 or BD17_RS25325) or (BD17_RS05290 or BD17_RS05690 or BD17_RS25330).
- Acetaldehyde + Coenzyme A + Nicotinamide adenine dinucleotide <-> Acetyl-CoA + proton + Nicotinamide adenine dinucleotide - reduced in the cytosol. acetaldehyde dehydrogenase (acetylating) (EC 1.2.1.10), encoded by WP_000044328.1 or (BD17_RS09090 or BD17_RS16530).
- Acetyl-CoA + Carboxybiotin-carboxyl-carrier protein -> Holocarboxylase (biotin covalent bound to Lys residue of apoC) + Malonyl-CoA in the cytosol. Acetyl-CoA:carbon-dioxide ligase (ADP-forming) (EC 6.4.1.2), encoded by BD17_RS15825 and BD17_RS01625.
- Acetyl-CoA + Carbon dioxide + Reduced ferredoxin <-> Coenzyme A + Oxidized ferredoxin + proton + Pyruvate in the cytosol. Pyruvate-flavodoxin oxidoreductase (EC 1.2.7.-) (EC 1.2.7.1), encoded by BD17_RS09690.
- Water + Pyruvate + Ubiquinone-8 -> Acetate + Carbon dioxide + Ubiquinol-8 in the cytosol. pyruvate oxidase (EC 1.2.2.2), encoded by BD17_RS05530.
- Acetate + ATP <-> Acetyl phosphate + ADP in the cytosol. acetate kinase (EC 2.7.2.1), encoded by (WP_000095707.1 or BD17_RS15720 or BD17_RS20375) or (WP_001297162.1 or BD17_RS20375).
- Acetyl phosphate + Water -> Acetate + proton + hydrogenphosphate in the cytosol. acylphosphatase (2) (EC 3.6.1.7), encoded by BD17_RS06040.
- Acetate + Diphosphate -> Acetyl phosphate + hydrogenphosphate in the cytosol. Pyrophosphate:acetate phosphotransferase, encoded by BD17_RS02215 or BD17_RS03225 or WP_000855357.1 or WP_000661649.1.
- Acetyl-CoA + hydrogenphosphate <-> Acetyl phosphate + Coenzyme A in the cytosol. phosphotransacetylase (EC 2.3.1.8), encoded by BD17_RS15730 or WP_001431503.1 or BD17_RS15725.
- proton + O2 + hydrogenphosphate + Pyruvate -> Acetyl phosphate + Carbon dioxide + Hydrogen peroxide in the cytosol. pyruvate oxidase (EC 1.2.3.3), encoded by WP_000815362.1.
- Formate + proton -> Carbon dioxide + Hydrogen in the cytosol. Formate-hydrogen lyase (EC 1.2.1.2, 1.12.1.2), no gene assigned.
- D-lactate + Ubiquinone-8 -> Pyruvate + Ubiquinol-8 in the cytosol. D-lactate dehydrogenase (EC 1.1.2.4), encoded by BD17_RS09705 or WP_000097369.1 or BD17_RS14430.
- Water + (S)-lactaldehyde + Nicotinamide adenine dinucleotide -> 2 proton + L-lactate + Nicotinamide adenine dinucleotide - reduced in the cytosol. Lactaldehyde Dehydrogenase (EC 1.2.1.22), encoded by BD17_RS25035 or BD17_RS23275 or BD17_RS09855.
- L-lactate -> Acetaldehyde + Formate in the cytosol. S lactate acetaldehyde lyase formate forming, encoded by BD17_RS00555.
- 2 Ferricytochrome c + L-lactate -> 2 Ferrocytochrome C + 2 proton + Pyruvate in the cytosol. L-Lactate dehydrogenase, irreversible, encoded by BD17_RS24925.
- L-lactate + Ubiquinone-8 -> Pyruvate + Ubiquinol-8 in the cytosol. L-Lactate dehydrogenase (ubiquinone) (EC 1.1.2.3), encoded by BD17_RS24925.
- L-lactate + Menaquinone 8 -> Menaquinol 8 + Pyruvate in the cytosol. L-Lactate dehydrogenase (menaquinone) (EC 1.1.2.3), encoded by BD17_RS24925.
- glycolaldehyde + proton + Nicotinamide adenine dinucleotide - reduced <-> 1,2-Ethanediol + Nicotinamide adenine dinucleotide in the cytosol. Lactaldehyde reductase (glycolaldehyde), encoded by WP_000009269.1 or BD17_RS18490 or WP_000013588.1.
- L-malate + Nicotinamide adenine dinucleotide phosphate -> Carbon dioxide + Nicotinamide adenine dinucleotide phosphate - reduced + Pyruvate in the cytosol. Malic Enzyme (NADP) (EC 1.1.1.40), encoded by BD17_RS16570 or WP_000342642.1.
- glycerone + Phosphoenolpyruvate -> Dihydroxyacetone phosphate + Pyruvate in the cytosol. Dihydroxyacetone phosphotransferase (EC 2.7.1.121), encoded by BD17_RS08865 or BD17_RS08865 or BD17_RS08865 or BD17_RS08870 or BD17_RS08865 or BD17_RS08875.
- Dihydroxyacetone phosphate -> methylglyoxal + hydrogenphosphate in the cytosol. Methylglyoxal Synthase (EC 4.2.3.3), encoded by BD17_RS06010 or WP_000424181.1.
- Carbon dioxide + Water + Phosphoenolpyruvate -> proton + Oxaloacetate + hydrogenphosphate in the cytosol. phosphoenolpyruvate carboxylase (EC 4.1.1.31), encoded by WP_001005579.1 or BD17_RS25350.
- Oxaloacetate + Diphosphate -> Carbon dioxide + Phosphoenolpyruvate + hydrogenphosphate in the cytosol. Pyrophosphate:oxaloacetate carboxy-lyase (transphosphorylating), encoded by WP_000122080.1 or BD17_RS19210.

Genes: BD17_RS24410, WP_000115913.1, WP_000183978.1, WP_000153502.1, WP_000044328.1, BD17_RS09090, BD17_RS16530, BD17_RS15825, BD17_RS01625, WP_000168497.1, WP_000095707.1, BD17_RS15720, BD17_RS20375, WP_001297162.1, BD17_RS21820, WP_000816280.1, BD17_RS06040, WP_001341841.1, BD17_RS04385, BD17_RS04390, BD17_RS10345, BD17_RS25030, WP_001345756.1, BD17_RS27170, BD17_RS02250, WP_000737339.1, WP_001058807.1, BD17_RS08865, BD17_RS08870, BD17_RS08875, BD17_RS09705, WP_000097369.1, BD17_RS14430, WP_001052720.1, BD17_RS22385, BD17_RS02375, WP_001420876.1, BD17_RS00555, BD17_RS25035, BD17_RS23275, BD17_RS09855, WP_000009269.1, BD17_RS18490, WP_000013588.1, BD17_RS11365, WP_001237796.1, BD17_RS24925, BD17_RS16570, WP_000342642.1, BD17_RS06010, WP_000424181.1, BD17_RS05285, BD17_RS20370, BD17_RS25325, BD17_RS05290, BD17_RS05690, BD17_RS25330, BD17_RS09690, BD17_RS05530, WP_001005579.1, BD17_RS25350, BD17_RS02215, BD17_RS03225, WP_000855357.1, WP_000661649.1, WP_000122080.1, BD17_RS19210, BD17_RS15730, WP_001431503.1, BD17_RS15725, WP_000815362.1